A KEGG organism pathway
Organism: Streptococcus agalactiae A909 (serotype Ia) (Prokaryotes > Bacteria > Bacilli > Streptococcus)
Projected from a reference pathway through KEGG orthologs, so not all of it need apply to this organism.

## Reaction sequence 1
1. alpha-D-Glucose => alpha-D-Glucose 6-phosphate. ATP + alpha-D-Glucose <=> ADP + alpha-D-Glucose 6-phosphate (R01786, EC 2.7.1.2). Catalysed by glucokinase: SAK_0573.
2. alpha-D-Glucose 6-phosphate <=> D-Fructose 6-phosphate (R13199, EC 5.3.1.9). Catalysed by glucose-6-phosphate isomerase: pgi (SAK_0475).
3. D-Fructose 6-phosphate => D-Fructose 1,6-bisphosphate. ATP + D-Fructose 6-phosphate <=> ADP + D-Fructose 1,6-bisphosphate (R00756, EC 2.7.1.11). Catalysed by 6-phosphofructokinase 1: pfk (SAK_1036).
4. D-Fructose 1,6-bisphosphate <=> Glycerone phosphate + D-Glyceraldehyde 3-phosphate (R01068, EC 4.1.2.13). Catalysed by fructose-bisphosphate aldolase, class II: fba (SAK_0178).
5. Glycerone phosphate <=> D-Glyceraldehyde 3-phosphate. D-Glyceraldehyde 3-phosphate <=> Glycerone phosphate (R01015, EC 5.3.1.1). Catalysed by triosephosphate isomerase (TIM): tpiA (SAK_0888).
6. D-Glyceraldehyde 3-phosphate <=> 3-Phospho-D-glyceroyl phosphate. D-Glyceraldehyde 3-phosphate + Orthophosphate + NAD+ <=> 3-Phospho-D-glyceroyl phosphate + NADH + H+ (R01061, EC 1.2.1.12). Catalysed by glyceraldehyde 3-phosphate dehydrogenase (phosphorylating): gap (SAK_1790).
7. 3-Phospho-D-glyceroyl phosphate <=> 3-Phospho-D-glycerate. ATP + 3-Phospho-D-glycerate <=> ADP + 3-Phospho-D-glyceroyl phosphate (R01512, EC 2.7.2.3). Catalysed by phosphoglycerate kinase: pgk (SAK_1788).
8. 3-Phospho-D-glycerate <=> 2-Phospho-D-glycerate. 2-Phospho-D-glycerate <=> 3-Phospho-D-glycerate (R01518, EC 5.4.2.11). Catalysed by 2,3-bisphosphoglycerate-dependent phosphoglycerate mutase: gpmA (SAK_0889).
9. 2-Phospho-D-glycerate <=> Phosphoenolpyruvate. 2-Phospho-D-glycerate <=> Phosphoenolpyruvate + H2O (R00658, EC 4.2.1.11). Catalysed by enolase 1/2/3: eno (SAK_0713).
10. Phosphoenolpyruvate => Pyruvate. ATP + Pyruvate <=> ADP + Phosphoenolpyruvate (R00200, EC 2.7.1.40). Catalysed by pyruvate kinase: pyk (SAK_1037).

## Reaction sequence 2
1. Pyruvate + Thiamin diphosphate => 2-(alpha-Hydroxyethyl)thiamine diphosphate. Pyruvate + Thiamin diphosphate <=> 2-(alpha-Hydroxyethyl)thiamine diphosphate + CO2 (R00014, EC 1.2.4.1). Catalysed by pyruvate dehydrogenase E1 component subunit alpha: SAK_1001; pyruvate dehydrogenase E1 component subunit beta: SAK_1002.
2. 2-(alpha-Hydroxyethyl)thiamine diphosphate + Enzyme N6-(lipoyl)lysine <=> [Dihydrolipoyllysine-residue acetyltransferase] S-acetyldihydrolipoyllysine + Thiamin diphosphate (R03270, EC 1.2.4.1). Catalysed by pyruvate dehydrogenase E1 component subunit alpha: SAK_1001; pyruvate dehydrogenase E1 component subunit beta: SAK_1002.
3. [Dihydrolipoyllysine-residue acetyltransferase] S-acetyldihydrolipoyllysine <=> Acetyl-CoA + Enzyme N6-(dihydrolipoyl)lysine. Acetyl-CoA + Enzyme N6-(dihydrolipoyl)lysine <=> CoA + [Dihydrolipoyllysine-residue acetyltransferase] S-acetyldihydrolipoyllysine (R02569, EC 2.3.1.12). Catalysed by pyruvate dehydrogenase E2 component (dihydrolipoyllysine-residue acetyltransferase): SAK_1003.
Alternative to steps 1-3: Pyruvate => Acetyl-CoA. Pyruvate + CoA + NAD+ <=> Acetyl-CoA + CO2 + NADH + H+ (R00209, EC 1.2.1.104). Catalysed by pyruvate dehydrogenase E1 component subunit alpha: SAK_1001; pyruvate dehydrogenase E1 component subunit beta: SAK_1002; dihydrolipoyl dehydrogenase: SAK_1004; pyruvate dehydrogenase E2 component (dihydrolipoyllysine-residue acetyltransferase): SAK_1003.
4. Enzyme N6-(dihydrolipoyl)lysine <=> Enzyme N6-(lipoyl)lysine. Enzyme N6-(dihydrolipoyl)lysine + NAD+ <=> Enzyme N6-(lipoyl)lysine + NADH + H+ (R07618, EC 1.8.1.4). Catalysed by dihydrolipoyl dehydrogenase: SAK_1004.

## Further reactions
D-Fructose 1,6-bisphosphate => D-Fructose 6-phosphate. D-Fructose 1,6-bisphosphate + H2O <=> D-Fructose 6-phosphate + Orthophosphate (R00762, EC 3.1.3.11). Catalysed by fructose-1,6-bisphosphatase III: fbp (SAK_0666).
alpha-D-Glucose <=> beta-D-Glucose (R01602, EC 5.1.3.3). Catalysed by aldose 1-epimerase: SAK_0539.
beta-D-Glucose => beta-D-Glucose 6-phosphate. ATP + beta-D-Glucose <=> ADP + beta-D-Glucose 6-phosphate (R01600, EC 2.7.1.2). Catalysed by glucokinase: SAK_0573.
alpha-D-Glucose 6-phosphate <=> beta-D-Glucose 6-phosphate (R02739, EC 5.3.1.9). Catalysed by glucose-6-phosphate isomerase: pgi.
alpha-D-Glucose 6-phosphate <=> beta-D-Fructose 6-phosphate (R02740, EC 5.3.1.9). Catalysed by glucose-6-phosphate isomerase: pgi.
D-Glyceraldehyde 3-phosphate => 3-Phospho-D-glycerate. D-Glyceraldehyde 3-phosphate + NADP+ + H2O <=> 3-Phospho-D-glycerate + NADPH + H+ (R01058, EC 1.2.1.9). Catalysed by glyceraldehyde-3-phosphate dehydrogenase (NADP+): gapN (SAK_0947).
Pyruvate <=> Phosphoenolpyruvate. ATP + Pyruvate + Orthophosphate <=> AMP + Phosphoenolpyruvate + Diphosphate (R00206, EC 2.7.9.1). Catalysed by pyruvate, orthophosphate dikinase: ppdK (SAK_1682).
(S)-Lactate <=> Pyruvate. (S)-Lactate + NAD+ <=> Pyruvate + NADH + H+ (R00703, EC 1.1.1.27). Catalysed by L-lactate dehydrogenase: SAK_0179, SAK_1054.
Ethanol <=> Acetaldehyde. Ethanol + NAD+ <=> Acetaldehyde + NADH + H+ (R00754, EC 1.1.1.1). Catalysed by acetaldehyde dehydrogenase / alcohol dehydrogenase: SAK_0086; alcohol dehydrogenase, propanol-preferring: SAK_0087.
D-Glucose 1-phosphate <=> alpha-D-Glucose 6-phosphate (R00959, EC 5.4.2.2). Catalysed by phosphoglucomutase: SAK_0594, SAK_1155.
Salicin 6-phosphate => beta-D-Glucose 6-phosphate. Salicin 6-phosphate + H2O <=> Salicyl alcohol + beta-D-Glucose 6-phosphate (R05134, EC 3.2.1.86). Catalysed by 6-phospho-beta-glucosidase: SAK_0916, SAK_1188.
Arbutin 6-phosphate => beta-D-Glucose 6-phosphate. Arbutin 6-phosphate + H2O <=> Hydroquinone + beta-D-Glucose 6-phosphate (R05133, EC 3.2.1.86). Catalysed by 6-phospho-beta-glucosidase: SAK_0916, SAK_1188.

This pathway is Glycolysis / Gluconeogenesis - Streptococcus agalactiae A909 (serotype Ia).
KEGG pathway sak00010
Class: Metabolism > Carbohydrate metabolism

Glycolysis is the process of converting glucose into pyruvate and generating small amounts of ATP (energy) and NADH (reducing power). It is a central pathway that produces important precursor metabolites: six-carbon compounds of glucose-6P and fructose-6P and three-carbon compounds of glycerone-P, glyceraldehyde-3P, glycerate-3P, phosphoenolpyruvate, and pyruvate. Acetyl-CoA, another important precursor metabolite, is produced by oxidative decarboxylation of pyruvate. When the enzyme genes of this pathway are examined in completely sequenced genomes, the reaction steps of three-carbon compounds from glycerone-P to pyruvate form a conserved core module, which is found in almost all organisms and which sometimes contains operon structures in bacterial genomes. Gluconeogenesis is a synthesis pathway of glucose from noncarbohydrate precursors. It is essentially a reversal of glycolysis with minor variations of alternative paths.

## Modules complete in this genome
Glycolysis, core module involving three-carbon compounds (M00002)
Glycolysis (Embden-Meyerhof pathway), glucose => pyruvate (M00001)
Pyruvate oxidation, pyruvate => acetyl-CoA (M00307)
